28035.8 (emmamglass/ProbioticsAndWomensHealth): Primary bile acid biosynthesis
Organism: Staphylococcus lugdunensis
4 reactions and 2 genes.
The model file names no subsystems; reactions are grouped by the subsystem or pathway that their identifiers have in BiGG, VMH, KEGG or MetaCyc, so a group may be only a fragment of its pathway.
The model names genes by KEGG entries, such as cbf:CLI_2250. These are probably homologs, not this organism's own genes.

1. Glycochenodeoxycholate amidohydrolase (rxn02795_c), EC 3.5.1.24
   Glycochenodeoxycholate + H2O <-> Chenodiol + Glycine  (cytosol)
   Genes: cbf:CLI_2250 or cbb:CLD_2374

2. Glycocholate amidohydrolase (rxn04068_c), EC 3.5.1.24
   Glycocholate + H2O <-> Cholate + Glycine  (cytosol)
   Genes: cbf:CLI_2250 or cbb:CLD_2374

3. Taurocholate amidohydrolase (rxn02015_c), EC 3.5.1.24
   Taurocholate + H2O <-> Taurine + Cholate  (cytosol)
   Genes: cbf:CLI_2250 or cbb:CLD_2374

4. chenodeoxycholoyltaurine amidohydrolase (rxn02796_c), EC 3.5.1.24, 3.5.1.74
   Taurochenodeoxycholate + H2O <-> Taurine + Chenodiol  (cytosol)
   Genes: cbf:CLI_2250 or cbb:CLD_2374